One subsystem of AGORA2 Escherichia coli KTE140, a genome-scale metabolic model of Escherichia coli KTE140, version 2.01: 28 reactions and 18 genes.

reaction | equation | compartment | EC | gene rule | PMID
oxidoreductase | 2-Octaprenyl-3-methyl-6-methoxy-1,4-benzoquinone + NADPH + O2 -> H2O + NADP+ + 2-Octaprenyl-3-methyl-5-hydroxy-6-methoxy-1,4-benzoquinone | cytosol | 1.14.13.- | 1182720.3.1220_16.peg | -
3-demethylubiquinone-9 3-o-methyltransferase | S-Adenosyl-L-methionine + 2-Octaprenyl-3-methyl-5-hydroxy-6-methoxy-1,4-benzoquinone <-> S-Adenosyl-L-homocysteine + Ubiquinone-8 | cytosol | 2.1.1.64 | 1182720.3.2978_11.peg or 1182720.3.2978_11.peg or 1182720.3.363_11.peg or 1182720.3.363_11.peg | -
S-adenosylmethione,2-demthylmenaquinone methyltransferase (menaquinone 7) | S-Adenosyl-L-homocysteine + Menaquinol 7 + NADP+ -> 2-Demethylmenaquinone 7 + S-Adenosyl-L-methionine + NADPH | cytosol | - | - | -
1,4-dihydroxy-2-naphthoate polyprenyltransferase | 2-Demethylmenaquinone 7 + CO2 + NADH + Diphosphate -> 1,4-Dihydroxy-2-naphthoate + all-trans-Heptaprenyl diphosphate + NAD+ | cytosol | 2.5.1.74 | - | -
1,4-dihydroxy-2-naphthoate octaprenyltransferase | 1,4-Dihydroxy-2-naphthoate + all-trans-Octaprenyl diphosphate -> 2-Demethylmenaquinone 8 + CO2 + H+ + Diphosphate | cytosol | - | 1182720.3.4896.peg | -
S-adenosylmethione:2-demthylmenaquinone methyltransferase (menaquinone 8) | 2-Demethylmenaquinone 8 + S-Adenosyl-L-methionine <-> S-Adenosyl-L-homocysteine + H+ + Menaquinone 8 | cytosol | - | 1182720.3.4796.peg | -
1,4-dihydroxy-2-naphthoate octaprenyltransferase | 1,4-Dihydroxy-2-naphthoate + H+ + all-trans-Octaprenyl diphosphate -> 2-Demethylmenaquinol 8 + CO2 + Diphosphate | cytosol | 2.5.1.74 | - | -
S-adenosylmethione:2-demthylmenaquinole methyltransferase (menaquinone 8) | 2-Demethylmenaquinol 8 + S-Adenosyl-L-methionine -> S-Adenosyl-L-homocysteine + H+ + Menaquinol 8 | cytosol | 2.1.1.163 | - | -
3-Dimethylubiquinonol 3-methyltransferase | 2-Octaprenyl-3-methyl-5-hydroxy-6-methoxy-1,4-benzoquinol + S-Adenosyl-L-methionine -> S-Adenosyl-L-homocysteine + H+ + Ubiquinol-8 | cytosol | 2.1.1.64 | - | -
2-octaprenyl-6-hydroxyphenol methylase | 2-Octaprenyl-6-hydroxyphenol + S-Adenosyl-L-methionine -> 2-Octaprenyl-6-methoxyphenol + S-Adenosyl-L-homocysteine + H+ | cytosol | 2.1.1.222, 2.1.1.64 | 1182720.3.2978_11.peg or 1182720.3.2978_11.peg or 1182720.3.363_11.peg or 1182720.3.363_11.peg | -
2-octaprenyl-6-methoxyphenol hydroxylase | 2-Octaprenyl-6-methoxyphenol + O2 -> 2-Octaprenyl-6-methoxy-1,4-benzoquinone + H2O | cytosol | 1.14.13.- | 1182720.3.3758.peg | -
2-octaprenyl-6-methoxyphenol hydroxylase (anaerobic) | 2-Octaprenyl-6-methoxyphenol + 2 ATP + 3 H2O + NAD+ -> 2-Octaprenyl-6-methoxy-1,4-benzoquinol + 2 ADP + 3 H+ + NADH + 2 phosphate | cytosol | 1.14.13.- | - | -
2-Octaprenyl-6-methoxy-benzoquinol methylase | 2-Octaprenyl-6-methoxy-1,4-benzoquinol + S-Adenosyl-L-methionine -> 2-Octaprenyl-3-methyl-6-methoxy- 1,4-benzoquinol + S-Adenosyl-L-homocysteine + H+ | cytosol | 2.1.1.201 | - | -
2-Octaprenyl-3-methyl-6-methoxy-1,4-benzoquinol hydroxylase (anaerobic) | 2-Octaprenyl-3-methyl-6-methoxy- 1,4-benzoquinol + 2 ATP + 3 H2O + NAD+ -> 2-Octaprenyl-3-methyl-5-hydroxy-6-methoxy-1,4-benzoquinol + 2 ADP + 3 H+ + NADH + 2 phosphate | cytosol | 1.14.13.- | - | -
Chorismate pyruvate lyase | chorismate -> 4-hydroxybenzoate + Pyruvate | cytosol | 4.1.3.40 | 1182720.3.71_1.peg | -
Hydroxybenzoate octaprenyltransferase | 4-hydroxybenzoate + all-trans-Octaprenyl diphosphate -> 3-Octaprenyl-4-hydroxybenzoate + Diphosphate | cytosol | 2.5.1.39 | 1182720.3.72_4.peg | -
Octaprenyl-hydroxybenzoate decarboxylase | 3-Octaprenyl-4-hydroxybenzoate + H+ -> 2-Octaprenylphenol + CO2 | cytosol | 4.1.1.- | 1182720.3.4804_6.peg | -
R04987 | 2-Octaprenylphenol + H+ + NADPH + O2 -> 2-Octaprenyl-6-hydroxyphenol + H2O + NADP+ | cytosol | 1.14.13.- | 1182720.3.3757.peg | -
2-Octaprenylphenol hydroxylase (anaerobic) | 2-Octaprenylphenol + 2 ATP + 3 H2O + NAD+ -> 2-Octaprenyl-6-hydroxyphenol + 2 ADP + 3 H+ + NADH + 2 phosphate | cytosol | - | - | -
2 succinyl 6 hydroxy 2 4 cyclohexadiene 1 carboxylate synthase | 2-Oxoglutarate + H+ + Isochorismate <-> 2-Succinyl-6-hydroxy-2,4-cyclohexadiene-1-carboxylate + CO2 + Pyruvate | cytosol | 4.2.99.20, 2.2.1.9 | - | -
O-succinylbenzoate-CoA synthase | 2-Succinyl-6-hydroxy-2,4-cyclohexadiene-1-carboxylate -> H2O + o-Succinylbenzoate | cytosol | 4.2.1.- | 1182720.3.3013.peg | -
o-succinylbenzoate-CoA ligase | ATP + CoA + o-Succinylbenzoate -> AMP + Diphosphate + O-Succinylbenzoyl-CoA | cytosol | 6.2.1.26 | 1182720.3.3012.peg | -
1,4-dihydroxy-2-naphthoyl-CoA synthase | H+ + O-Succinylbenzoyl-CoA -> 1,4-Dihydroxy-2-naphthoyl-CoA + H2O | cytosol | - | A1YQ_RS09275 | -
1,4-dihydroxy-2-naphthoyl-CoA hydrolase | 1,4-Dihydroxy-2-naphthoyl-CoA + H2O -> CoA + 1,4-Dihydroxy-2-naphthoate + H+ | cytosol | - | 1182720.3.2344.peg | -
naphthoate synthase | O-Succinylbenzoyl-CoA -> CoA + 1,4-Dihydroxy-2-naphthoate | cytosol | 4.1.3.36 | 1182720.3.3014.peg | -
isochorismate synthase | chorismate <-> Isochorismate | cytosol | 5.4.99.6 | 1182720.3.3017.peg | -
2-succinyl-5-enolpyruvyl-6-hydroxy-3-cyclohexene-1-carboxylic-acid synthase | 2-Oxoglutarate + H+ + Isochorismate -> 2-Succinyl-5-enolpyruvyl-6-hydroxy-3-cyclohexene-1-carboxylate + CO2 | cytosol | 2.2.1.9 | 1182720.3.3016.peg | -
2-succinyl-6-hydroxy-2,4-cyclohexadiene-1-carboxylate synthase | 2-Succinyl-5-enolpyruvyl-6-hydroxy-3-cyclohexene-1-carboxylate -> 2-Succinyl-6-hydroxy-2,4-cyclohexadiene-1-carboxylate + Pyruvate | cytosol | 4.2.99.20 | 1182720.3.3015.peg | -

Genes: 1182720.3.1220_16.peg, 1182720.3.3758.peg, 1182720.3.4796.peg, 1182720.3.71_1.peg, 1182720.3.4896.peg, A1YQ_RS09275, 1182720.3.2978_11.peg, 1182720.3.363_11.peg, 1182720.3.72_4.peg, 1182720.3.3017.peg, 1182720.3.2344.peg, 1182720.3.3757.peg, 1182720.3.3014.peg, 1182720.3.4804_6.peg, 1182720.3.3016.peg, 1182720.3.3015.peg, 1182720.3.3012.peg, 1182720.3.3013.peg

Subsystem: Ubiquinone and other terpenoid-quinone biosynthesis